One subsystem of Gut microbiome atlas model msp_0098, a genome-scale metabolic model of Parabacteroides gordonii (metagenomic species pangenome msp_0098): 4 reactions.
The model file names no subsystems; reactions are grouped by the subsystem or pathway that their identifiers have in BiGG, VMH, KEGG or MetaCyc, so a group may be only a fragment of its pathway.

- H2O + Selenomethionine ⇌ NH3 + 2-Oxobutyrate + Methaneselenol in the cytosol. Selenomethionine methanethiol-lyase (deaminating) (EC 4.4.1.11), no gene assigned.
- ATP + Selenate ⇌ PPi + Adenylylselenate in the cytosol. ATP:sulfate adenylyltransferase (EC 2.7.7.4), no gene assigned.
- H2O + Selenocystathionine → NH3 + Pyruvate + Selenohomocysteine in the cytosol. Selenocystathionine L-homocysteine-lyase (deaminating) (EC 4.4.1.8), no gene assigned.
- 3 NADPH + 3 H+ + Selenite → 3 H2O + 3 NADP + Selenide in the cytosol. Hydrogen selenide:NADP+ oxidoreductase (EC 1.8.1.-), no gene assigned.

Subsystem: Selenocompound metabolism